Naphthalene degradation in Lentilactobacillus parabuchneri
Subsystem of Lactobacillus parabuchneri strain FAM21809 (Tjmoutinho/Lactobacillus), a genome-scale metabolic model of Lentilactobacillus parabuchneri. It holds 7 reactions and 6 genes.
The model file names no subsystems; reactions are grouped by the subsystem or pathway that their identifiers have in BiGG, VMH, KEGG or MetaCyc, so a group may be only a fragment of its pathway.

- H2O + NAD + 3-Methylsalicylaldehyde ⇌ NADH + 2 H+ + 3-Methylsalicylate in the cytosol. rxn04723 (EC 1.2.1.-), encoded by 152331_._26_._peg_._1410.
- NAD + (2-Naphthyl)methanol ⇌ NADH + H+ + 2-Naphthaldehyde in the cytosol. (2-naphthyl)methanol:NAD+ oxidoreductase (EC 1.1.1.1), encoded by 152331_._26_._peg_._1237 or 152331_._26_._peg_._150 or 152331_._26_._peg_._1605 or 152331_._26_._peg_._1995 or 152331_._26_._peg_._2207.
- H2O + NAD + 2-Naphthaldehyde ⇌ NADH + 2 H+ + 2-Naphthoic acid in the cytosol. rxn04737 (EC 1.2.1.-), encoded by 152331_._26_._peg_._1410.
- H2O + NAD + Salicylaldehyde ⇌ NADH + 2 H+ + SALC in the cytosol. salicylaldehyde:NAD+ oxidoreductase (EC 1.2.1.-, 1.2.1.65), encoded by 152331_._26_._peg_._1410.
- NAD + 1-Naphthalenemethanol ⇌ NADH + H+ + 1-Naphthaldehyde in the cytosol. 1-hydroxymethylnaphthalene:NAD+ oxidoreductase (EC 1.1.1.1), encoded by 152331_._26_._peg_._1237 or 152331_._26_._peg_._150 or 152331_._26_._peg_._1605 or 152331_._26_._peg_._1995 or 152331_._26_._peg_._2207.
- H2O + NAD + 1-Naphthaldehyde ⇌ NADH + 2 H+ + 1-Naphthoic acid in the cytosol. rxn04727 (EC 1.2.1.-), encoded by 152331_._26_._peg_._1410.
- H2O + NAD + 4-Hydroxymethylsalicylaldehyde ⇌ NADH + 2 H+ + 4-Hydroxymethylsalicylate in the cytosol. rxn04744 (EC 1.2.1.-), encoded by 152331_._26_._peg_._1410.